temp_beforeGIMME (diCenzo-Lab/011_2023_Soybean_FBA): Reactions with no subsystem (part 10 of 17)
Organism: an organism or community that the file does not name
2411 reactions and 8792 genes.

- Root_NADPH + Root_Ox-Thioredoxin + Root_PROTON → Root_NADP + Root_Red-Thioredoxin in the cytosol. Root_R_THIOREDOXIN-REDUCT-NADPH-RXN_c, encoded by Root_GN7V-64635 or Root_GN7V-64636 or Root_GN7V-64666 or Root_GN7V-64676 or Root_GN7V-64686 or Root_GN7V-64719 or Root_GN7V-64796 or Root_GN7V-64841 or Root_GN7V-64945 or Root_GN7V-64950 or Root_GN7V-64988 or Root_GN7V-65030 or Root_GN7V-65094 or Root_GN7V-65101 or Root_GN7V-65148 or Root_GN7V-65172 or Root_GN7V-65214 or Root_GN7V-65273 or Root_GN7V-65547 or Root_GN7V-65633 or Root_GN7V-65636 or Root_GN7V-65643 or Root_GN7V-65802 or Root_GN7V-65932 or Root_GN7V-66185 or Root_GN7V-66237 or Root_GN7V-66247 or Root_GN7V-66304 or Root_GN7V-66342 or Root_GN7V-66343 or Root_GN7V-66425 or Root_GN7V-66467 or Root_GN7V-66568 or Root_GN7V-66581 or Root_GN7V-66756 or Root_GN7V-66969 or Root_GN7V-66972 or Root_GN7V-66975 or Root_GN7V-66977 or Root_GN7V-66980 or Root_GN7V-67137 or Root_GN7V-67183 or Root_GN7V-67243 or Root_GN7V-67259 or Root_GN7V-67285 or Root_GN7V-49442 or Root_GN7V-55616 or Root_GN7V-58351 or Root_GN7V-63644 or Root_GN7V-64289.
- Root_CDP + Root_Red-Thioredoxin → Root_DCDP + Root_Ox-Thioredoxin + Root_WATER in the cytosol. Root_R_CDPREDUCT-RXN_c, no gene assigned.
- Root_ATP + 2 Root_WATER → Root_AMP + 2 Root_PROTON + 2 Root_Pi in the cytosol. Root_R_APYRASE-RXN_c, encoded by Root_GN7V-45860 or Root_GN7V-61299 or Root_GN7V-61016 or Root_GN7V-63180 or Root_GN7V-52817 or Root_GN7V-43746 or Root_GN7V-52917.
- Root_ATP + Root_PROTON + Root_THR-tRNAs + Root_THR → Root_AMP + Root_Charged-THR-tRNAs + Root_PPI in the cytosol. Root_R_THREONINE--TRNA-LIGASE-RXN_c, encoded by Root_GN7V-64580 or Root_GN7V-45962 or Root_GN7V-54521 or Root_GN7V-55657 or Root_GN7V-63665.
- Root_CPD-674 + Root_NADPH + Root_OXYGEN-MOLECULE + Root_PROTON → Root_COUMARATE + Root_NADP + Root_WATER in the cytosol. Root_R_TRANS-CINNAMATE-4-MONOOXYGENASE-RXN_c, encoded by Root_GN7V-61551 or Root_GN7V-46708 or Root_GN7V-58916 or Root_GN7V-59177.
- Root_DIHYDRONEOPTERIN-P + Root_WATER → Root_DIHYDRO-NEO-PTERIN + Root_Pi in the cytosol. Root_R_DIHYDRONEOPTERIN-MONO-P-DEPHOS-RXN_c, no gene assigned.
- Root_DIHYDRO-NEO-PTERIN → Root_AMINO-OH-HYDROXYMETHYL-DIHYDROPTERIDINE + Root_GLYCOLALDEHYDE in the cytosol. Root_R_H2NEOPTERINALDOL-RXN_c, encoded by Root_GN7V-57113 or Root_GN7V-54689 or Root_GN7V-54421 or Root_GN7V-53607.
- Root_GLYCOLALDEHYDE + Root_NAD + Root_WATER → Root_GLYCOLLATE + Root_NADH + 2 Root_PROTON in the cytosol. Root_R_GLYCOLALD-DEHYDROG-RXN_c, no gene assigned.
- Root_ATP + Root_PROTON + Root_TRP-tRNAs + Root_TRP → Root_AMP + Root_Charged-TRP-tRNAs + Root_PPI in the cytosol. Root_R_TRYPTOPHAN--TRNA-LIGASE-RXN_c, encoded by Root_GN7V-42404 or Root_GN7V-49182 or Root_GN7V-56499 or Root_GN7V-58448.
- Root_PROTON + Root_UDP-GLUCURONATE → Root_CARBON-DIOXIDE + Root_UDP-D-XYLOSE in the cytosol. Root_R_UDP-GLUCURONATE-DECARBOXYLASE-RXN_c, encoded by Root_GN7V-40664 or Root_GN7V-44636 or Root_GN7V-45271 or Root_GN7V-45376 or Root_GN7V-46065 or Root_GN7V-46578 or Root_GN7V-48249 or Root_GN7V-49980 or Root_GN7V-50932 or Root_GN7V-51211 or Root_GN7V-51216 or Root_GN7V-51441 or Root_GN7V-54157 or Root_GN7V-56714 or Root_GN7V-57525 or Root_GN7V-57905 or Root_GN7V-60780 or Root_GN7V-61490 or Root_GN7V-62779 or Root_GN7V-63285 or Root_GN7V-63500 or Root_GN7V-64043.
- Root_CPD-12513 ⇌ Root_UDP-D-XYLOSE in the cytosol. Root_R_UDP-ARABINOSE-4-EPIMERASE-RXN_c, encoded by Root_GN7V-51861 or Root_GN7V-44486 or Root_GN7V-48770 or Root_GN7V-63619 or Root_GN7V-53848 or Root_GN7V-48594 or Root_GN7V-64964.
- Root_ATP + Root_PROTON + Root_VAL-tRNAs + Root_VAL → Root_AMP + Root_Charged-VAL-tRNAs + Root_PPI in the cytosol. Root_R_VALINE--TRNA-LIGASE-RXN_c, encoded by Root_GN7V-65895 or Root_GN7V-52063 or Root_GN7V-53764 or Root_GN7V-54596 or Root_GN7V-59146 or Root_GN7V-61830.
- 0.25 Nodule_ATP + 0.25 Root_ATP + 0.75 Root_PROTON → 0.25 Nodule_ADP + 1.25 Nodule_MNXM1 + 0.25 Nodule_MNXM9 + 0.25 Root_ADP + 0.25 Root_Pi in the cytosol. TRN_PROTON, no gene assigned.
- Root_CPD-7078 + Root_Pi → Root_CPD4FS-5 + Root_GDP + Root_PROTON in the cytosol. Root_R_RXN4FS-8_c, no gene assigned.
- Root_CPD4FS-5 + Root_WATER → Root_L-gulopyranose + Root_Pi in the cytosol. Root_R_RXN4FS-9_c, no gene assigned.
- Root_L-gulopyranose + Root_NAD → Root_L-GULONO-1-4-LACTONE + Root_NADH + Root_PROTON in the cytosol. Root_R_RXN4FS-10_c, no gene assigned.
- Root_L-GULONO-1-4-LACTONE + Root_OXYGEN-MOLECULE → Root_CPD-329 + Root_HYDROGEN-PEROXIDE in the cytosol. Root_R_L-GULONOLACTONE-OXIDASE-RXN_c, encoded by Root_GN7V-64704 or Root_GN7V-64722 or Root_GN7V-64773 or Root_GN7V-66143 or Root_GN7V-66189 or Root_GN7V-66587 or Root_GN7V-66691 or Root_GN7V-55559.
- Root_CPD-329 → Root_ASCORBATE + Root_PROTON in the cytosol. Root_R_RXN-8784_c, no gene assigned.
- 0.25 Root_ATP + 0.75 Root_PROTON → 0.25 Root_ADP + 0.25 Root_Pi in the cytosol. Root_R_PROTON_xt, no gene assigned.
- Root_GDP-L-GALACTOSE + Root_Pi → Root_CPDQT-4 + Root_GDP + Root_PROTON in the cytosol. Root_R_RXNQT-4141_c, encoded by Root_GN7V-42813 or Root_GN7V-53190 or Root_GN7V-53871 or Root_GN7V-60188.
- 0.25 Nodule_ATP + 0.25 Root_ATP + 0.75 Root_Pi → 0.25 Nodule_ADP + 0.25 Nodule_MNXM1 + 1.25 Nodule_MNXM9 + 0.25 Root_ADP + 0.25 Root_PROTON in the cytosol. TRN_Pi, no gene assigned.
- Root_L-GULONO-1-4-LACTONE + Root_OXYGEN-MOLECULE → Root_ASCORBATE + Root_HYDROGEN-PEROXIDE + Root_PROTON in the cytosol. Root_R_RXN-13689_c, encoded by Root_GN7V-64704 or Root_GN7V-64722 or Root_GN7V-64773 or Root_GN7V-66143 or Root_GN7V-66189 or Root_GN7V-66587 or Root_GN7V-66691 or Root_GN7V-55559.
- Root_DUTP + Root_WATER → Root_DUMP + Root_PPI + Root_PROTON in the cytosol. Root_R_DUTP-PYROP-RXN_c, encoded by Root_GN7V-45724 or Root_GN7V-64092.
- Root_CPD-11281 + Root_OXYGEN-MOLECULE + Root_WATER → Root_GLUTATHIONE + 2 Root_PROTON + Root_SO3 in the cytosol. Root_R_FESGSHTHIO-RXN_c, encoded by Root_GN7V-55258 or Root_GN7V-50524.
- Root_GLC-6-P + Root_WATER → Root_GLC + Root_Pi in the cytosol. Root_R_GLUCOSE-6-PHOSPHATASE-RXN_c, encoded by Root_GN7V-42958.
- Root_ATP + Root_GLC → Root_ADP + Root_GLC-6-P + Root_PROTON in the cytosol. Root_R_GLUCOKIN-RXN_c, encoded by Root_GN7V-64116 or Root_GN7V-49301.
- Root_ALPHA-GLC-6-P ⇌ Root_GLC-6-P in the cytosol. Root_R_GLUCOSE-6-PHOSPHATE-1-EPIMERASE-RXN_c, encoded by Root_GN7V-64688 or Root_GN7V-64791 or Root_GN7V-65614 or Root_GN7V-42137 or Root_GN7V-42636 or Root_GN7V-43451 or Root_GN7V-43818 or Root_GN7V-48477 or Root_GN7V-51142 or Root_GN7V-53247 or Root_GN7V-54964 or Root_GN7V-55315 or Root_GN7V-56609 or Root_GN7V-57634 or Root_GN7V-62995.
- Root_GLC-6-P ⇌ Root_FRUCTOSE-6P in the cytosol. Root_R_PGLUCISOM-RXN_c, encoded by Root_GN7V-56508 or Root_GN7V-49500 or Root_GN7V-43227 or Root_GN7V-59974 or Root_GN7V-47550.
- Root_ATP + Root_FRUCTOSE-6P → Root_ADP + Root_FRUCTOSE-16-DIPHOSPHATE + Root_PROTON in the cytosol. Root_R_6PFRUCTPHOS-RXN_c, encoded by Root_GN7V-65207 or Root_GN7V-65792 or Root_GN7V-66059 or Root_GN7V-66538 or Root_GN7V-66593 or Root_GN7V-66703 or Root_GN7V-42242 or Root_GN7V-44356 or Root_GN7V-45920 or Root_GN7V-46025 or Root_GN7V-46497 or Root_GN7V-46717 or Root_GN7V-47824 or Root_GN7V-48632 or Root_GN7V-50393 or Root_GN7V-52061 or Root_GN7V-52451 or Root_GN7V-52576 or Root_GN7V-52637 or Root_GN7V-55844 or Root_GN7V-56956 or Root_GN7V-58595 or Root_GN7V-62507.
- Root_MANNOSE-6P ⇌ Root_FRUCTOSE-6P in the cytosol. Root_R_MANNPISOM-RXN_c, encoded by Root_GN7V-44271 or Root_GN7V-50314 or Root_GN7V-50721 or Root_GN7V-62188.
- Root_GLC-1-P ⇌ Root_GLC-6-P in the cytosol. Root_R_PHOSPHOGLUCMUT-RXN_c, encoded by Root_GN7V-50206 or Root_GN7V-55679.
- Root_GTP + Root_WATER → Root_DIHYDRONEOPTERIN-P3 + Root_FORMATE + Root_PROTON in the cytosol. Root_R_GTP-CYCLOHYDRO-I-RXN_c, encoded by Root_GN7V-46415 or Root_GN7V-48468 or Root_GN7V-49072 or Root_GN7V-50697 or Root_GN7V-55026.
- Root_DIHYDRONEOPTERIN-P3 + Root_WATER → Root_DIHYDRONEOPTERIN-P + Root_PPI + Root_PROTON in the cytosol. Root_R_H2NEOPTERINP3PYROPHOSPHOHYDRO-RXN_c, encoded by Root_GN7V-44698 or Root_GN7V-49923 or Root_GN7V-42032 or Root_GN7V-51401 or Root_GN7V-66322 or Root_GN7V-66737.
- Root_GTP + 3 Root_WATER → Root_DIAMINO-OH-PHOSPHORIBOSYLAMINO-PYR + Root_FORMATE + Root_PPI + 2 Root_PROTON in the cytosol. Root_R_GTP-CYCLOHYDRO-II-RXN_c, encoded by Root_GN7V-44103 or Root_GN7V-44009 or Root_GN7V-46614 or Root_GN7V-48339 or Root_GN7V-48704 or Root_GN7V-59525 or Root_GN7V-63317 or Root_GN7V-64257.
- Root_ATP + Root_WATER → Root_ADP + Root_PROTON + Root_Pi in the cytosol. Root_R_H+_ATPase_c, no gene assigned.
- Root_IMP + Root_NAD + Root_WATER → Root_NADH + Root_PROTON + Root_XANTHOSINE-5-PHOSPHATE in the cytosol. Root_R_IMP-DEHYDROG-RXN_c, encoded by Root_GN7V-49813 or Root_GN7V-59130.
- Root_MET + Root_WATER → Root_2-OXOBUTANOATE + Root_AMMONIUM + Root_CPD-7671 in the cytosol. Root_R_METHIONINE-GAMMA-LYASE-RXN_c, encoded by Root_GN7V-46373 or Root_GN7V-57871 or Root_GN7V-42135 or Root_GN7V-64903 or Root_GN7V-66305.
- Root_1-L-MYO-INOSITOL-1-P + Root_WATER → Root_MYO-INOSITOL + Root_Pi in the cytosol. Root_R_MYO-INOSITOL-1OR-4-MONOPHOSPHATASE-RXN_c, encoded by Root_GN7V-62723 or Root_GN7V-47104 or Root_GN7V-55181 or Root_GN7V-60803 or Root_GN7V-41122 or Root_GN7V-57272.
- Root_CPD-14553 + Root_MYO-INOSITOL → Root_CPD-458 + Root_PROTON + Root_UDP in the cytosol. Root_R_2.4.1.123-RXN_c, encoded by Root_GN7V-41491 or Root_GN7V-54639 or Root_GN7V-56099 or Root_GN7V-57058 or Root_GN7V-58483 or Root_GN7V-62267 or Root_G-9692.
- Root_CPD-1099 + Root_CPD-458 → Root_CPD-170 + Root_MYO-INOSITOL in the cytosol. Root_R_2.4.1.67-RXN_c, encoded by Root_GN7V-51278.
- Root_CPD-458 + Root_SUCROSE → Root_CPD-1099 + Root_MYO-INOSITOL in the cytosol. Root_R_2.4.1.82-RXN_c, encoded by Root_GN7V-44713 or Root_GN7V-56735 or Root_GN7V-58657 or Root_GN7V-54089 or Root_GN7V-56545 or Root_GN7V-55550 or Root_GN7V-48268 or Root_GN7V-53410 or Root_GN7V-48532 or Root_GN7V-53469 or Root_GN7V-52423 or Root_GN7V-60720 or Root_GN7V-58740.
- Root_CPD-1099 + Root_WATER → Root_ALPHA-D-GALACTOSE + Root_SUCROSE in the cytosol. Root_R_RXN-11502_c, encoded by Root_GN7V-56545 or Root_GN7V-55550 or Root_GN7V-53410 or Root_GN7V-48532 or Root_GN7V-53469.
- Root_ALPHA-D-GALACTOSE + Root_ATP → Root_ADP + Root_GALACTOSE-1P + Root_PROTON in the cytosol. Root_R_GALACTOKIN-RXN_c, encoded by Root_GN7V-56430 or Root_GN7V-58281 or Root_GN7V-58897.
- Root_CPD-12575 + Root_GALACTOSE-1P → Root_CPD-14553 + Root_GLC-1-P in the cytosol. Root_R_GALACTURIDYLYLTRANS-RXN_c, no gene assigned.
- Root_CPD-12575 ⇌ Root_CPD-14553 in the cytosol. Root_R_UDPGLUCEPIM-RXN_c, encoded by Root_GN7V-56430 or Root_GN7V-58897 or Root_GN7V-45419 or Root_GN7V-45421 or Root_GN7V-48594 or Root_GN7V-49454 or Root_GN7V-50619 or Root_GN7V-53848 or Root_GN7V-55110 or Root_GN7V-55652 or Root_GN7V-55682 or Root_GN7V-56988.
- Root_GDP-L-GALACTOSE + Root_GLC-1-P → Root_CPDQT-4 + Root_GDP-D-GLUCOSE in the cytosol. Root_R_RXN4FS-13_c, encoded by Root_GN7V-42813 or Root_GN7V-60188 or Root_GN7V-53871 or Root_GN7V-53190.
- Root_GDP-D-GLUCOSE → Root_CELLULOSE + Root_GDP + Root_PROTON in the cytosol. Root_R_CELLULOSE-SYNTHASE-GDP-FORMING-RXN_c, encoded by Root_GN7V-51037 or Root_GN7V-62964 or Root_GN7V-47877 or Root_GN7V-57979 or Root_GN7V-41012 or Root_GN7V-46950.
- Root_GLC-1-P ⇌ Root_D-glucopyranose-6-phosphate in the cytosol. Root_R_RXN66-532_c, encoded by Root_GN7V-46012 or Root_GN7V-56203 or Root_GN7V-55052 or Root_GN7V-42682 or Root_GN7V-54652 or Root_GN7V-42395 or Root_GN7V-59945 or Root_GN7V-50206 or Root_GN7V-55679.
- Root_D-glucopyranose-6-phosphate → Root_1-L-MYO-INOSITOL-1-P in the cytosol. Root_R_MYO-INOSITOL-1-PHOSPHATE-SYNTHASE-RXN_c, encoded by Root_GN7V-47587 or Root_GN7V-55730 or Root_GN7V-60501 or Root_GN7V-61214.
- Root_D-glucopyranose-6-phosphate → Root_FRUCTOSE-6P in the cytosol. Root_R_RXN-13720_c, encoded by Root_GN7V-56508 or Root_GN7V-61950 or Root_GN7V-49500 or Root_GN7V-43227 or Root_GN7V-59974 or Root_GN7V-58754 or Root_GN7V-47550 or Root_GN7V-46849.
- Root_SUCROSE + Root_WATER → Root_ALPHA-GLUCOSE + Root_BETA-D-FRUCTOSE in the cytosol. Root_R_RXN-1461_c, encoded by Root_GN7V-64654 or Root_GN7V-64800 or Root_GN7V-65382 or Root_GN7V-65484 or Root_GN7V-65620 or Root_GN7V-65687 or Root_GN7V-66198 or Root_GN7V-66205 or Root_GN7V-66635 or Root_GN7V-66689.
- Root_ALPHA-GLUCOSE + Root_ATP → Root_ADP + Root_ALPHA-GLC-6-P + Root_PROTON in the cytosol. Root_R_RXN-1685_c, no gene assigned.
- Root_ATP + Root_BETA-D-FRUCTOSE → Root_ADP + Root_FRUCTOSE-6P + Root_PROTON in the cytosol. Root_R_FRUCTOKINASE-RXN_c, encoded by Root_GN7V-43253 or Root_GN7V-57088 or Root_GN7V-49822 or Root_GN7V-41644 or Root_GN7V-48590 or Root_GN7V-64116 or Root_GN7V-49301 or Root_GN7V-53562 or Root_GN7V-41806 or Root_GN7V-42255 or Root_GN7V-52535 or Root_GN7V-65154 or Root_GN7V-66647 or Root_GN7V-42008 or Root_GN7V-42034 or Root_GN7V-43016 or Root_GN7V-44554 or Root_GN7V-44804 or Root_GN7V-46338 or Root_GN7V-48779 or Root_GN7V-51426 or Root_GN7V-54580 or Root_GN7V-55152 or Root_GN7V-56351 or Root_GN7V-56680 or Root_GN7V-56901 or Root_GN7V-57910 or Root_GN7V-57998 or Root_GN7V-59246 or Root_GN7V-62134 or Root_GN7V-63455.
- 0.25 Nodule_ATP + 0.25 Root_ATP + Root_SUCROSE → 0.25 Nodule_ADP + Nodule_MNXM167 + 0.25 Nodule_MNXM1 + 0.25 Nodule_MNXM9 + 0.25 Root_ADP + 0.25 Root_PROTON + 0.25 Root_Pi in the cytosol. TRN_SUCROSE, no gene assigned.
- Root_ATP + Root_UDP → Root_ADP + Root_UTP in the cytosol. Root_R_UDPKIN-RXN_c, encoded by Root_GN7V-52215 or Root_GN7V-45814 or Root_GN7V-63860 or Root_GN7V-56959.
- Root_Red-Thioredoxin + Root_UDP → Root_DUDP + Root_Ox-Thioredoxin + Root_WATER in the cytosol. Root_R_UDPREDUCT-RXN_c, no gene assigned.
- Root_ATP + Root_DUDP → Root_ADP + Root_DUTP in the cytosol. Root_R_DUDPKIN-RXN_c, encoded by Root_GN7V-45814 or Root_GN7V-63860.
- Root_DUTP + 2 Root_WATER → Root_DUMP + 2 Root_PROTON + 2 Root_Pi in the cytosol. Root_R_RXN-14199_c, no gene assigned.
- Root_DUDP + Root_WATER → Root_DUMP + Root_PROTON + Root_Pi in the cytosol. Root_R_RXN-14220_c, no gene assigned.
- Root_NAD + Root_WATER → Root_AMP + Root_NICOTINAMIDE_NUCLEOTIDE + 2 Root_PROTON in the cytosol. Root_R_NADPYROPHOSPHAT-RXN_c, encoded by Root_GN7V-43267 or Root_GN7V-64801 or Root_GN7V-65185 or Root_GN7V-65201 or Root_GN7V-66322 or Root_GN7V-66737 or Root_GN7V-66864 or Root_GN7V-66881 or Root_GN7V-66905 or Root_GN7V-41469 or Root_GN7V-42032 or Root_GN7V-42049 or Root_GN7V-42526 or Root_GN7V-42929 or Root_GN7V-43389 or Root_GN7V-44283 or Root_GN7V-44671 or Root_GN7V-44698 or Root_GN7V-48534 or Root_GN7V-49658 or Root_GN7V-49923 or Root_GN7V-51401 or Root_GN7V-51997 or Root_GN7V-53226 or Root_GN7V-53947 or Root_GN7V-55222 or Root_GN7V-55516 or Root_GN7V-55631 or Root_GN7V-55724 or Root_GN7V-55761 or Root_GN7V-56122 or Root_GN7V-56133 or Root_GN7V-57343 or Root_GN7V-57560 or Root_GN7V-58090 or Root_GN7V-58403 or Root_GN7V-59684 or Root_GN7V-60786 or Root_GN7V-60814 or Root_GN7V-62248.
- Root_OXYGEN-MOLECULE + Root_SPERMIDINE + Root_WATER → Root_CPD-6082 + Root_HYDROGEN-PEROXIDE + Root_PUTRESCINE in the cytosol. Root_R_RXN-12089_c, encoded by Root_GN7V-57491 or Root_GN7V-57836 or Root_GN7V-59157 or Root_GN7V-56338 or Root_GN7V-44932 or Root_GN7V-43756 or Root_GN7V-49764 or Root_GN7V-60976 or Root_GN7V-60836 or Root_GN7V-47911 or Root_GN7V-53484 or Root_GN7V-41254 or Root_GN7V-53025 or Root_GN7V-40510 or Root_GN7V-58466 or Root_GN7V-46016 or Root_GN7V-62231 or Root_GN7V-59659 or Root_GN7V-48571 or Root_GN7V-60367 or Root_GN7V-59372 or Root_GN7V-64417.
- Root_CPD-6082 + Root_NAD + Root_WATER → Root_B-ALANINE + Root_NADH + 2 Root_PROTON in the cytosol. Root_R_RXN-12332_c, encoded by Root_GN7V-50376 or Root_GN7V-48797.
- Root_2-KETO-GLUTARAMATE + Root_WATER → Root_2-KETOGLUTARATE + Root_AMMONIUM in the cytosol. Root_R_RXN-13072_c, no gene assigned.
- Root_CPD-4564 + Root_WATER → Root_CPD-4563 + Root_MALONATE + Root_PROTON in the cytosol. Root_R_RXN-4704_c, no gene assigned.
- Root_PHOSPHORYL-CHOLINE + Root_WATER → Root_CHOLINE + Root_Pi in the cytosol. Root_R_RXN-5647_c, encoded by Root_GN7V-46444 or Root_GN7V-46090 or Root_GN7V-56475 or Root_GN7V-59272 or Root_GN7V-47792 or Root_GN7V-47565 or Root_GN7V-47076 or Root_GN7V-53102.
- Root_ATP + Root_CHOLINE → Root_ADP + Root_PHOSPHORYL-CHOLINE + Root_PROTON in the cytosol. Root_R_CHOLINE-KINASE-RXN_c, encoded by Root_GN7V-57620 or Root_GN7V-65354 or Root_GN7V-57349 or Root_GN7V-62726 or Root_G-9861 or Root_G-9860.
- Root_PHOSPHORYL-ETHANOLAMINE + Root_WATER → Root_ETHANOL-AMINE + Root_Pi in the cytosol. Root_R_RXN-7948_c, encoded by Root_GN7V-46444 or Root_GN7V-46090 or Root_GN7V-56475 or Root_GN7V-59272 or Root_GN7V-47792 or Root_GN7V-47565 or Root_GN7V-47076 or Root_GN7V-53102.
- Root_ATP + Root_ETHANOL-AMINE → Root_ADP + Root_PHOSPHORYL-ETHANOLAMINE + Root_PROTON in the cytosol. Root_R_ETHANOLAMINE-KINASE-RXN_c, encoded by Root_GN7V-63698 or Root_GN7V-65354 or Root_GN7V-65766 or Root_GN7V-48254 or Root_GN7V-57349 or Root_GN7V-57388 or Root_GN7V-57620 or Root_GN7V-58096 or Root_GN7V-59791 or Root_GN7V-62726.
- Root_CPD-2961 + Root_WATER → Root_GLUCONATE + Root_Pi in the cytosol. Root_R_RXN0-5185_c, encoded by Root_GN7V-49321 or Root_GN7V-43544 or Root_GN7V-42958 or Root_GN7V-42150 or Root_GN7V-46716 or Root_GN7V-58640.
- Root_ATP + Root_GLUCONATE → Root_ADP + Root_CPD-2961 + Root_PROTON in the cytosol. Root_R_GLUCONOKIN-RXN_c, encoded by Root_GN7V-65760 or Root_GN7V-66121 or Root_GN7V-40802 or Root_GN7V-60001.
- Root_ATP + Root_WATER → Root_ADP + Root_PROTON + Root_Pi in the cytosol. Root_R_RXN0-5205_c, encoded by Root_GN7V-57359 or Root_GN7V-41128 or Root_GN7V-62576.
- Root_NAD + Root_WATER + Root_XANTHINE → Root_NADH + Root_PROTON + Root_URATE in the cytosol. Root_R_RXN0-901_c, encoded by Root_GN7V-50741 or Root_GN7V-55842 or Root_GN7V-65339.
- Root_OXYGEN-MOLECULE + Root_URATE + 2 Root_WATER → Root_CARBON-DIOXIDE + Root_HYDROGEN-PEROXIDE + Root_S-ALLANTOIN in the cytosol. Root_R_URICASE_c, no gene assigned.
- 0.25 Leave_ATP + 0.25 Root_ATP + Root_S-ALLANTOIN → 0.25 Leave_ADP + 0.25 Leave_PROTON + 0.25 Leave_Pi + Leave_S-ALLANTOIN + 0.25 Root_ADP + 0.25 Root_PROTON + 0.25 Root_Pi in the cytosol. TRS_S-ALLANTOIN, no gene assigned.
- 0.25 Leave_ATP + Leave_S-ALLANTOIN + 0.25 Root_ATP → 0.25 Leave_ADP + 0.25 Leave_PROTON + 0.25 Leave_Pi + 0.25 Root_ADP + 0.25 Root_PROTON + 0.25 Root_Pi + Root_S-ALLANTOIN in the cytosol. TSR_S-ALLANTOIN, no gene assigned.
- Root_ACETALD + Root_NAD + Root_WATER → Root_ACET + Root_NADH + 2 Root_PROTON in the cytosol. Root_R_RXN66-3_c, encoded by Root_GN7V-61820 or Root_GN7V-52123 or Root_GN7V-51587 or Root_GN7V-51236 or Root_GN7V-44597 or Root_GN7V-60209 or Root_GN7V-61964 or Root_GN7V-49137 or Root_GN7V-43049.
- Root_ATP + Root_MET + Root_WATER → Root_PPI + Root_Pi + Root_S-ADENOSYLMETHIONINE in the cytosol. Root_R_S-ADENMETSYN-RXN_c, encoded by Root_GN7V-62775 or Root_GN7V-59454 or Root_GN7V-52426 or Root_GN7V-42084 or Root_GN7V-62538 or Root_GN7V-56152 or Root_GN7V-58549 or Root_GN7V-48603 or Root_GN7V-60338 or Root_GN7V-52739 or Root_GN7V-54380 or Root_GN7V-60432.
- Root_CPD-12575 + 2 Root_NAD + Root_WATER → 2 Root_NADH + 3 Root_PROTON + Root_UDP-GLUCURONATE in the cytosol. Root_R_UGD-RXN_c, encoded by Root_GN7V-43260 or Root_GN7V-43574 or Root_GN7V-44081 or Root_GN7V-44993 or Root_GN7V-48422 or Root_GN7V-51057 or Root_GN7V-56065 or Root_GN7V-56393 or Root_GN7V-58857 or Root_GN7V-61925.
- Root_UDP-GLUCURONATE → Root_UDP-D-GALACTURONATE in the cytosol. Root_R_UDP-GLUCURONATE-4-EPIMERASE-RXN_c, encoded by Root_GN7V-44136 or Root_GN7V-44440 or Root_GN7V-46986 or Root_GN7V-48449 or Root_GN7V-50963 or Root_GN7V-54147 or Root_GN7V-54528 or Root_GN7V-55151 or Root_GN7V-57175 or Root_GN7V-59747 or Root_GN7V-62832.
- Root_WATER → Nodule_MNXM2 in the cytosol. TRN_WATER, no gene assigned.
- Root_GDP-MANNOSE ⇌ Root_GDP-L-GALACTOSE in the cytosol. Root_R_RXN-1882_c, encoded by Root_GN7V-41117 or Root_GN7V-48922 or Root_GN7V-53540 or Root_GN7V-54869 or Root_GN7V-61321.
- Root_GDP-MANNOSE → Root_CPD-7078 in the cytosol. Root_R_RXN-7771_c, encoded by Root_GN7V-61321 or Root_GN7V-48922 or Root_GN7V-54869 or Root_GN7V-53540 or Root_GN7V-41117.
- 0.25 Nodule_ATP + 0.25 Root_ATP + Root_PRO → 0.25 Nodule_ADP + Nodule_MNXM114 + 0.25 Nodule_MNXM1 + 0.25 Nodule_MNXM9 + 0.25 Root_ADP + 0.25 Root_PROTON + 0.25 Root_Pi in the cytosol. TRN_PRO, no gene assigned.
- 0.25 Nodule_ATP + 0.25 Root_ATP + Root_GLT → 0.25 Nodule_ADP + 0.25 Nodule_MNXM1 + Nodule_MNXM89557 + 0.25 Nodule_MNXM9 + 0.25 Root_ADP + 0.25 Root_PROTON + 0.25 Root_Pi in the cytosol. TRN_GLT, no gene assigned.
- Root_ATP + Root_GLN-tRNAs + Root_GLN → Root_AMP + Root_Charged-GLN-tRNAs + Root_PPI in the cytosol. Root_R_GLUTAMINE--TRNA-LIGASE-RXN_c, encoded by Root_GN7V-42398 or Root_GN7V-49021 or Root_GN7V-50353 or Root_GN7V-58108.
- 0.25 Nodule_ATP + 0.25 Root_ATP + Root_GLN → 0.25 Nodule_ADP + 0.25 Nodule_MNXM1 + Nodule_MNXM37 + 0.25 Nodule_MNXM9 + 0.25 Root_ADP + 0.25 Root_PROTON + 0.25 Root_Pi in the cytosol. TRN_GLN, no gene assigned.
- Nodule_ATP + Nodule_GLN-tRNAs + Nodule_MNXM37 → Nodule_AMP + Nodule_Charged-GLN-tRNAs + Nodule_PPI in the cytosol. Nodule_R_GLUTAMINE--TRNA-LIGASE-RXN_c, encoded by Nodule_GN7V-42398 or Nodule_GN7V-49021 or Nodule_GN7V-50353 or Nodule_GN7V-58108.
- Root_OXYGEN-MOLECULE + Root_PYRIDOXINE-5P → Root_HYDROGEN-PEROXIDE + Root_PYRIDOXAL_PHOSPHATE in the cytosol. Root_R_PNPOXI-RXN_c, encoded by Root_GN7V-65459 or Root_GN7V-66152 or Root_GN7V-51722.
- Root_ATP + Root_OXALACETIC_ACID → Root_ADP + Root_CARBON-DIOXIDE + Root_PHOSPHO-ENOL-PYRUVATE in the cytosol. Root_R_PEPCARBOXYKIN-RXN_c, encoded by Root_GN7V-55577 or Root_GN7V-44890 or Root_GN7V-44934 or Root_GN7V-47348 or Root_GN7V-51274 or Root_GN7V-53393 or Root_GN7V-58263 or Root_GN7V-63099.
- Nodule_MNXM4 + Nodule_MNXM76 + Nodule_NADPH → Nodule_CPD-267 + Nodule_MNXM2 + Nodule_NADP in the cytosol. Nodule_R_TYROSINE-N-MONOOXYGENASE-RXN_c, no gene assigned.
- Nodule_MNXM98 + Nodule_NAD → Nodule_MNXM1 + Nodule_NADH + Nodule_OXALACETIC_ACID in the cytosol. Nodule_R_RXN-13408_c, encoded by Nodule_GN7V-43515 or Nodule_GN7V-64411.
- Nodule_GTP + Nodule_OXALACETIC_ACID → Nodule_GDP + Nodule_MNXM13 + Nodule_MNXM73 in the cytosol. Nodule_R_4.1.1.32-RXN_c, encoded by Nodule_GN7V-63099 or Nodule_GN7V-44934 or Nodule_GN7V-44890 or Nodule_GN7V-58263 or Nodule_GN7V-53393 or Nodule_GN7V-66714.
- Nodule_MNXM60 + Nodule_MNXM73 → Nodule_MNXM9 + Nodule_OXALACETIC_ACID in the cytosol. Nodule_R_PEPCARBOX-RXN_c, encoded by Nodule_GN7V-40511 or Nodule_GN7V-42875 or Nodule_GN7V-42956 or Nodule_GN7V-42981 or Nodule_GN7V-44774 or Nodule_GN7V-46591 or Nodule_GN7V-48672 or Nodule_GN7V-49116 or Nodule_GN7V-53580 or Nodule_GN7V-54362 or Nodule_GN7V-55737 or Nodule_GN7V-57825 or Nodule_GN7V-60296 or Nodule_GN7V-60392 or Nodule_GN7V-61034 or Nodule_GN7V-63575.
- Nodule_ATP + Nodule_OXALACETIC_ACID → Nodule_ADP + Nodule_MNXM13 + Nodule_MNXM73 in the cytosol. Nodule_R_PEPCARBOXYKIN-RXN_c, encoded by Nodule_GN7V-55577 or Nodule_GN7V-44890 or Nodule_GN7V-44934 or Nodule_GN7V-47348 or Nodule_GN7V-51274 or Nodule_GN7V-53393 or Nodule_GN7V-58263 or Nodule_GN7V-63099.
- Nodule_CPD-659 + Nodule_OXALACETIC_ACID ⇌ Nodule_MNXM42 + Nodule_PREPHENATE in the cytosol. Nodule_R_PREPHENATE-ASP-TRANSAMINE-RXN_c, encoded by Nodule_GN7V-55492 or Nodule_GN7V-63780 or Nodule_GN7V-48344 or Nodule_GN7V-50509 or Nodule_GN7V-62172 or Nodule_GN7V-48800.
- Nodule_MNXM42 ⇌ Nodule_MNXM974 in the cytosol. Nodule_R_ASPARTATE-RACEMASE-RXN_c, encoded by Nodule_GN7V-65296 or Nodule_GN7V-65840 or Nodule_GN7V-66554 or Nodule_GN7V-66651.
- Nodule_NAD + Nodule_S-HYDROXYMETHYLGLUTATHIONE → Nodule_CPD-548 + Nodule_MNXM1 + Nodule_NADH in the cytosol. Nodule_R_RXN-2962-NAD_c, encoded by Nodule_GN7V-44274 or Nodule_GN7V-49268 or Nodule_GN7V-53904 or Nodule_GN7V-59631.
- Nodule_NAD + Nodule_PROPIONYL-COA → Nodule_ACRYLYL-COA + Nodule_MNXM1 + Nodule_NADH in the cytosol. Nodule_R_RXN-8568_c, encoded by Nodule_GN7V-65244 or Nodule_GN7V-66111 or Nodule_GN7V-66376 or Nodule_GN7V-66715.
- Nodule_RIBULOSE-5P → Nodule_DIHYDROXY-BUTANONE-P + Nodule_FORMATE + Nodule_MNXM1 in the cytosol. Nodule_R_DIOHBUTANONEPSYN-RXN_c, encoded by Nodule_GN7V-48339 or Nodule_GN7V-48704 or Nodule_GN7V-59525 or Nodule_GN7V-44009 or Nodule_GN7V-46614 or Nodule_GN7V-64257 or Nodule_GN7V-63317.
- Nodule_RIBOSE-5P ⇌ Nodule_RIBULOSE-5P in the cytosol. Nodule_R_RIB5PISOM-RXN_c, encoded by Nodule_GN7V-65029 or Nodule_GN7V-65221 or Nodule_GN7V-65586 or Nodule_GN7V-44832 or Nodule_GN7V-49691 or Nodule_GN7V-49897 or Nodule_GN7V-51962 or Nodule_GN7V-57111.
- Nodule_RIBULOSE-5P ⇌ Nodule_XYLULOSE-5-PHOSPHATE in the cytosol. Nodule_R_RIBULP3EPIM-RXN_c, encoded by Nodule_GN7V-41309 or Nodule_GN7V-41776 or Nodule_GN7V-44965 or Nodule_GN7V-61836.
- Nodule_ATP + Nodule_MNXM91126 → Nodule_ADP + Nodule_CPD-1825 + Nodule_MNXM1 in the cytosol. Nodule_R_L-ARABINOKINASE-RXN_c, encoded by Nodule_GN7V-41944 or Nodule_GN7V-56473.
- Nodule_L-GULONO-1-4-LACTONE + Nodule_MNXM4 → Nodule_ASCORBATE + Nodule_MNXM1 + Nodule_MNXM22 in the cytosol. Nodule_R_RXN-13689_c, encoded by Nodule_GN7V-64704 or Nodule_GN7V-64722 or Nodule_GN7V-64773 or Nodule_GN7V-66143 or Nodule_GN7V-66189 or Nodule_GN7V-66587 or Nodule_GN7V-66691 or Nodule_GN7V-55559.
- Nodule_ATP + Nodule_RIBOFLAVIN → Nodule_ADP + Nodule_FMN + Nodule_MNXM1 in the cytosol. Nodule_R_RIBOFLAVINKIN-RXN_c, encoded by Nodule_GN7V-66200 or Nodule_GN7V-43474 or Nodule_GN7V-48160 or Nodule_GN7V-49717 or Nodule_GN7V-52331.
- Nodule_MNXM97 → Nodule_CPD-674 + Nodule_MNXM15 in the cytosol. Nodule_R_PHENYLALANINE-AMMONIA-LYASE-RXN_c, encoded by Nodule_GN7V-43974 or Nodule_GN7V-44073 or Nodule_GN7V-49999 or Nodule_GN7V-53008 or Nodule_GN7V-55390 or Nodule_GN7V-61343 or Nodule_GN7V-63379 or Nodule_GN7V-63870.
- Nodule_ATP + Nodule_MNXM76 + Nodule_TYR-tRNAs → Nodule_AMP + Nodule_Charged-TYR-tRNAs + Nodule_PPI in the cytosol. Nodule_R_TYROSINE--TRNA-LIGASE-RXN_c, encoded by Nodule_GN7V-44563 or Nodule_GN7V-48437 or Nodule_GN7V-52011 or Nodule_GN7V-53270 or Nodule_GN7V-58980.
- Nodule_ATP + Nodule_CYTIDINE → Nodule_ADP + Nodule_CMP + Nodule_MNXM1 in the cytosol. Nodule_R_CYTIKIN-RXN_c, no gene assigned.
- Nodule_ATP + Nodule_PYRIDOXAL → Nodule_ADP + Nodule_MNXM1 + Nodule_PYRIDOXAL_PHOSPHATE in the cytosol. Nodule_R_PYRIDOXKIN-RXN_c, encoded by Nodule_GN7V-42051 or Nodule_GN7V-57000.
- Nodule_P-COUMAROYL-COA + Nodule_QUINATE → Nodule_4-COUMAROYLQUINATE + Nodule_CO-A in the cytosol. Nodule_R_RXN-2601_c, encoded by Nodule_GN7V-64351 or Nodule_GN7V-53575 or Nodule_GN7V-64695 or Nodule_GN7V-65910 or Nodule_GN7V-66526.
- Nodule_ATP + Nodule_CPD-13612 → Nodule_ADP + Nodule_CPD-649 + Nodule_MNXM1 in the cytosol. Nodule_R_SPHINGANINE-KINASE-RXN_c, encoded by Nodule_GN7V-52514 or Nodule_GN7V-57887 or Nodule_GN7V-64171 or Nodule_GN7V-53808 or Nodule_GN7V-44325 or Nodule_GN7V-54202.
- Nodule_CPD-649 → Nodule_PALMITALDEHYDE + Nodule_PHOSPHORYL-ETHANOLAMINE in the cytosol. Nodule_R_SPHINGANINE-1-PHOSPHATE-ALDOLASE-RXN_c, encoded by Nodule_GN7V-52056 or Nodule_GN7V-60410 or Nodule_GN7V-51277.
- Nodule_ATP + Nodule_GUANOSINE → Nodule_ADP + Nodule_GMP + Nodule_MNXM1 in the cytosol. Nodule_R_GUANOSINEKIN-RXN_c, no gene assigned.
- Nodule_GDP-D-GLUCOSE ⇌ Nodule_GDP-MANNOSE in the cytosol. Nodule_R_RXN4FS-14_c, no gene assigned.
- Nodule_GDP-MANNOSE ⇌ Nodule_GDP-L-GALACTOSE in the cytosol. Nodule_R_RXN-1882_c, encoded by Nodule_GN7V-41117 or Nodule_GN7V-48922 or Nodule_GN7V-53540 or Nodule_GN7V-54869 or Nodule_GN7V-61321.
- Nodule_CPD-7078 ⇌ Nodule_GDP-L-GALACTOSE in the cytosol. Nodule_R_RXN-7772_c, encoded by Nodule_GN7V-61321 or Nodule_GN7V-48922 or Nodule_GN7V-54869 or Nodule_GN7V-53540 or Nodule_GN7V-41117.
- Nodule_GDP-L-GALACTOSE + Nodule_MNXM721 → Nodule_CPDQT-4 + Nodule_GDP-MANNOSE in the cytosol. Nodule_R_RXN4FS-12_c, encoded by Nodule_GN7V-42813 or Nodule_GN7V-60188 or Nodule_GN7V-53871 or Nodule_GN7V-53190.
- Nodule_GDP-MANNOSE → Nodule_CPD-7078 in the cytosol. Nodule_R_RXN-7771_c, encoded by Nodule_GN7V-61321 or Nodule_GN7V-48922 or Nodule_GN7V-54869 or Nodule_GN7V-53540 or Nodule_GN7V-41117.
- Nodule_GDP-L-GALACTOSE + Nodule_GLC-1-P → Nodule_CPDQT-4 + Nodule_GDP-D-GLUCOSE in the cytosol. Nodule_R_RXN4FS-13_c, encoded by Nodule_GN7V-42813 or Nodule_GN7V-60188 or Nodule_GN7V-53871 or Nodule_GN7V-53190.
- Nodule_1-L-MYO-INOSITOL-1-P + Nodule_ATP → Nodule_ADP + Nodule_D-MYO-INOSITOL-34-BISPHOSPHATE + Nodule_MNXM1 in the cytosol. Nodule_R_RXN-7202_c, no gene assigned.
- Nodule_ATP + Nodule_D-MYO-INOSITOL-34-BISPHOSPHATE → Nodule_ADP + Nodule_CPD-6681 + Nodule_MNXM1 in the cytosol. Nodule_R_RXN-7203_c, no gene assigned.
- Nodule_ATP + Nodule_CPD-6681 → Nodule_ADP + Nodule_CPD-178 + Nodule_MNXM1 in the cytosol. Nodule_R_RXN-7204_c, encoded by Nodule_GN7V-57098 or Nodule_GN7V-43154 or Nodule_GN7V-49159 or Nodule_GN7V-42482 or Nodule_GN7V-60221 or Nodule_GN7V-40928.
- Nodule_ATP + Nodule_CPD-178 → Nodule_ADP + Nodule_CPD-1107 + Nodule_MNXM1 in the cytosol. Nodule_R_2.7.1.134-RXN_c, encoded by Nodule_GN7V-55667 or Nodule_GN7V-43154 or Nodule_GN7V-40928 or Nodule_GN7V-52758 or Nodule_GN7V-41138 or Nodule_GN7V-42482 or Nodule_GN7V-49159 or Nodule_GN7V-57098 or Nodule_GN7V-60221.
- Nodule_GLC-1-P ⇌ Nodule_GLC-6-P in the cytosol. Nodule_R_PHOSPHOGLUCMUT-RXN_c, encoded by Nodule_GN7V-50206 or Nodule_GN7V-55679.
- Nodule_GLC-1-P ⇌ Nodule_CPD-448 in the cytosol. Nodule_R_RXN-10639_c, no gene assigned.
- Nodule_CPD-448 → Nodule_GLC-6-P in the cytosol. Nodule_R_BETA-PHOSPHOGLUCOMUTASE-RXN_c, no gene assigned.
- Nodule_GLC-1-P ⇌ Nodule_D-glucopyranose-6-phosphate in the cytosol. Nodule_R_RXN66-532_c, encoded by Nodule_GN7V-46012 or Nodule_GN7V-56203 or Nodule_GN7V-55052 or Nodule_GN7V-42682 or Nodule_GN7V-54652 or Nodule_GN7V-42395 or Nodule_GN7V-59945 or Nodule_GN7V-50206 or Nodule_GN7V-55679.
- Nodule_D-glucopyranose-6-phosphate → Nodule_1-L-MYO-INOSITOL-1-P in the cytosol. Nodule_R_MYO-INOSITOL-1-PHOSPHATE-SYNTHASE-RXN_c, encoded by Nodule_GN7V-47587 or Nodule_GN7V-55730 or Nodule_GN7V-60501 or Nodule_GN7V-61214.
- Nodule_D-glucopyranose-6-phosphate → Nodule_FRUCTOSE-6P in the cytosol. Nodule_R_RXN-13720_c, encoded by Nodule_GN7V-56508 or Nodule_GN7V-61950 or Nodule_GN7V-49500 or Nodule_GN7V-43227 or Nodule_GN7V-59974 or Nodule_GN7V-58754 or Nodule_GN7V-47550 or Nodule_GN7V-46849.
- Nodule_ALPHA-GLC-6-P + Nodule_CPD-12575 → Nodule_MNXM1 + Nodule_TREHALOSE-6P + Nodule_UDP in the cytosol. Nodule_R_TREHALOSE6PSYN-RXN_c, encoded by Nodule_GN7V-41627 or Nodule_GN7V-44922 or Nodule_GN7V-46727 or Nodule_GN7V-46872 or Nodule_GN7V-48141 or Nodule_GN7V-49057 or Nodule_GN7V-49305 or Nodule_GN7V-51285 or Nodule_GN7V-51498 or Nodule_GN7V-53306 or Nodule_GN7V-54424 or Nodule_GN7V-55226 or Nodule_GN7V-58279 or Nodule_GN7V-59047 or Nodule_GN7V-60154 or Nodule_GN7V-62307 or Nodule_GN7V-63206 or Nodule_GN7V-63784 or Nodule_GN7V-64130 or Nodule_GN7V-64272 or Nodule_GN7V-64474.
- Nodule_CPD-12575 → Nodule_CPD-663 + Nodule_MNXM2 in the cytosol. Nodule_R_UDP-GLUCOSE-46-DEHYDRATASE-RXN_c, encoded by Nodule_GN7V-58243 or Nodule_GN7V-51777 or Nodule_GN7V-51058 or Nodule_GN7V-44821 or Nodule_GN7V-62664 or Nodule_GN7V-61287 or Nodule_GN7V-43432 or Nodule_GN7V-52732 or Nodule_GN7V-57008.
- Nodule_MANNOSE-6P → Nodule_MNXM721 in the cytosol. Nodule_R_PHOSMANMUT-RXN_c, encoded by Nodule_GN7V-42682 or Nodule_GN7V-54652 or Nodule_GN7V-42395 or Nodule_GN7V-60768 or Nodule_GN7V-63967.
- Nodule_ALPHA-GLC-6-P → Nodule_FRUCTOSE-6P in the cytosol. Nodule_R_RXN-6182_c, no gene assigned.
- Nodule_ATP + Nodule_MEVALONATE → Nodule_ADP + Nodule_CPD-499 + Nodule_MNXM1 in the cytosol. Nodule_R_MEVALONATE-KINASE-RXN_c, encoded by Nodule_GN7V-55251 or Nodule_GN7V-59296.
- Nodule_GLYCEROL-3P + Nodule_Ubiquinones → Nodule_DIHYDROXY-ACETONE-PHOSPHATE + Nodule_Ubiquinols in the cytosol. Nodule_R_RXN0-5258_c, encoded by Nodule_GN7V-48990 or Nodule_GN7V-63767 or Nodule_GN7V-53382.
- Nodule_GLYCEROL-3P + Nodule_Ubiquinones → Nodule_DIHYDROXY-ACETONE-PHOSPHATE + Nodule_Ubiquinols in the cytosol. Nodule_R_RXN0-5260_c, encoded by Nodule_GN7V-63767 or Nodule_GN7V-53382 or Nodule_GN7V-48990.
- Nodule_MNXM275 ⇌ Nodule_MNXM126 in the cytosol. Nodule_R_3PGAREARR-RXN_c, encoded by Nodule_GN7V-41742 or Nodule_GN7V-62483 or Nodule_GN7V-45448.
- Nodule_MNXM275 ⇌ Nodule_MNXM126 in the cytosol. Nodule_R_RXN-15513_c, encoded by Nodule_GN7V-53740 or Nodule_GN7V-64313 or Nodule_GN7V-57453 or Nodule_GN7V-52938 or Nodule_GN7V-59827 or Nodule_GN7V-47764 or Nodule_GN7V-47034 or Nodule_GN7V-62483 or Nodule_GN7V-41742 or Nodule_GN7V-64842 or Nodule_GN7V-66208.
- Nodule_ATP + Nodule_CPD-505 → Nodule_ADP + Nodule_CPD-1107 + Nodule_MNXM1 in the cytosol. Nodule_R_2.7.1.140-RXN_c, no gene assigned.
- Nodule_CPD-505 → Nodule_CPD-506 in the cytosol. Nodule_R_RXN-10956_c, encoded by Nodule_GN7V-49159 or Nodule_GN7V-60221.
- Nodule_ATP + Nodule_MNXM460 → Nodule_ADP + Nodule_DIHYDROXY-ACETONE-PHOSPHATE + Nodule_MNXM1 in the cytosol. Nodule_R_GLYCERONE-KINASE-RXN_c, encoded by Nodule_GN7V-50657 or Nodule_GN7V-66768 or Nodule_GN7V-53376 or Nodule_GN7V-60336.
- Root_MAL + Root_NAD → Root_NADH + Root_OXALACETIC_ACID + Root_PROTON in the cytosol. Root_R_MAL-DEH-GLYOX-RXN_c, encoded by Root_GN7V-51674 or Root_GN7V-60222 or Root_GN7V-55246.
- Root_MAL + Root_NAD → Root_NADH + Root_OXALACETIC_ACID + Root_PROTON in the cytosol. Root_R_RXN-13408_c, encoded by Root_GN7V-43515 or Root_GN7V-64411.
- Leave_OXYGEN-MOLECULE + Leave_SPERMIDINE + Leave_WATER → Leave_CPD-6082 + Leave_HYDROGEN-PEROXIDE + Leave_PUTRESCINE in the cytosol. Leave_R_RXN-12089_c, encoded by Leave_GN7V-57491 or Leave_GN7V-57836 or Leave_GN7V-59157 or Leave_GN7V-56338 or Leave_GN7V-44932 or Leave_GN7V-43756 or Leave_GN7V-49764 or Leave_GN7V-60976 or Leave_GN7V-60836 or Leave_GN7V-47911 or Leave_GN7V-53484 or Leave_GN7V-41254 or Leave_GN7V-53025 or Leave_GN7V-40510 or Leave_GN7V-58466 or Leave_GN7V-46016 or Leave_GN7V-62231 or Leave_GN7V-59659 or Leave_GN7V-48571 or Leave_GN7V-60367 or Leave_GN7V-59372 or Leave_GN7V-64417.
- Leave_CPD-6082 + Leave_NAD + Leave_WATER → Leave_B-ALANINE + Leave_NADH + 2 Leave_PROTON in the cytosol. Leave_R_RXN-12332_c, encoded by Leave_GN7V-50376 or Leave_GN7V-48797.
- Leave_2-KETO-GLUTARAMATE + Leave_WATER → Leave_2-KETOGLUTARATE + Leave_AMMONIUM in the cytosol. Leave_R_RXN-13072_c, no gene assigned.
- Leave_DUDP + Leave_WATER → Leave_DUMP + Leave_PROTON + Leave_Pi in the cytosol. Leave_R_RXN-14220_c, no gene assigned.
- Leave_ATP + Leave_WATER → Leave_ADP + Leave_PROTON + Leave_Pi in the cytosol. Leave_R_RXN-14455_c, encoded by Leave_GN7V-64328 or Leave_GN7V-63763 or Leave_GN7V-59912 or Leave_GN7V-41546 or Leave_GN7V-57903 or Leave_GN7V-59410 or Leave_GN7V-43329 or Leave_GN7V-44929 or Leave_GN7V-43906 or Leave_GN7V-57721 or Leave_GN7V-48088.
- Leave_SUCROSE + Leave_WATER → Leave_ALPHA-GLUCOSE + Leave_BETA-D-FRUCTOSE in the cytosol. Leave_R_RXN-1461_c, encoded by Leave_GN7V-64654 or Leave_GN7V-64800 or Leave_GN7V-65382 or Leave_GN7V-65484 or Leave_GN7V-65620 or Leave_GN7V-65687 or Leave_GN7V-66198 or Leave_GN7V-66205 or Leave_GN7V-66635 or Leave_GN7V-66689.
- Leave_ALPHA-GLUCOSE + Leave_ATP → Leave_ADP + Leave_ALPHA-GLC-6-P + Leave_PROTON in the cytosol. Leave_R_RXN-1685_c, no gene assigned.
- Leave_ALPHA-GLC-6-P ⇌ Leave_GLC-6-P in the cytosol. Leave_R_GLUCOSE-6-PHOSPHATE-1-EPIMERASE-RXN_c, encoded by Leave_GN7V-64688 or Leave_GN7V-64791 or Leave_GN7V-65614 or Leave_GN7V-42137 or Leave_GN7V-42636 or Leave_GN7V-43451 or Leave_GN7V-43818 or Leave_GN7V-48477 or Leave_GN7V-51142 or Leave_GN7V-53247 or Leave_GN7V-54964 or Leave_GN7V-55315 or Leave_GN7V-56609 or Leave_GN7V-57634 or Leave_GN7V-62995.
- Leave_GLC-6-P ⇌ Leave_FRUCTOSE-6P in the cytosol. Leave_R_PGLUCISOM-RXN_c, encoded by Leave_GN7V-56508 or Leave_GN7V-49500 or Leave_GN7V-43227 or Leave_GN7V-59974 or Leave_GN7V-47550.
- Leave_MANNOSE-6P ⇌ Leave_FRUCTOSE-6P in the cytosol. Leave_R_MANNPISOM-RXN_c, encoded by Leave_GN7V-44271 or Leave_GN7V-50314 or Leave_GN7V-50721 or Leave_GN7V-62188.
- Leave_CPD-12575 + Leave_FRUCTOSE-6P → Leave_PROTON + Leave_SUCROSE-6P + Leave_UDP in the cytosol. Leave_R_SUCROSE-PHOSPHATE-SYNTHASE-RXN_c, encoded by Leave_GN7V-41025 or Leave_GN7V-49679 or Leave_GN7V-51859 or Leave_GN7V-55512 or Leave_GN7V-56420 or Leave_GN7V-58914 or Leave_GN7V-60332.
- Leave_SUCROSE-6P + Leave_WATER → Leave_Pi + Leave_SUCROSE in the cytosol. Leave_R_SUCROSE-PHOSPHATASE-RXN_c, encoded by Leave_GN7V-42351 or Leave_GN7V-49921 or Leave_GN7V-57854.
- 0.25 Leave_ATP + Leave_SUCROSE + 0.25 Root_ATP → 0.25 Leave_ADP + 0.25 Leave_PROTON + 0.25 Leave_Pi + 0.25 Root_ADP + 0.25 Root_PROTON + 0.25 Root_Pi + Root_SUCROSE in the cytosol. TSR_SUCROSE, no gene assigned.